Chlamydia_trachomatis_D/UW-3/CX_SEED_model (dengxiao01/model_contorl): Pentose phosphate pathway
Organism: Chlamydia trachomatis D/UW-3/CX
10 reactions and 9 genes.
The model file names no subsystems; reactions are grouped by the subsystem or pathway that their identifiers have in BiGG, VMH, KEGG or MetaCyc, so a group may be only a fragment of its pathway.

1. mnxr112107c3, EC 2.2.1.2
   beta-D-fructose 6-phosphate + D-erythrose 4-phosphate <-> D-sedoheptulose 7-phosphate + D-glyceraldehyde 3-phosphate  (cytoplasm)
   Genes: peg.316

2. mnxr152015c3, EC 2.2.1.1
   alpha-D-ribose 5-phosphate + D-xylulose 5-phosphate <-> 2 H(+) + D-sedoheptulose 7-phosphate + D-glyceraldehyde 3-phosphate  (cytoplasm)
   Genes: peg.767

3. mnxr146784c3, EC 4.1.2.-, 4.1.2.13
   D-erythrose 4-phosphate + dihydroxyacetone phosphate <-> sedoheptulose 1,7-bisphosphate  (cytoplasm)
   Genes: peg.217

4. mnxr188641c3, EC 3.1.1.31
   6-phospho-D-glucono-1,5-lactone + H2O <-> H(+) + 6-phospho-D-gluconate  (cytoplasm)
   Genes: peg.188

5. mnxr100389c3, EC 1.1.1.351, 1.1.1.44
   NADP(+) + 6-phospho-D-gluconate -> CO2 + D-ribulose 5-phosphate + NADPH  (cytoplasm)
   Genes: peg.64

6. mnxr104083c3, EC 5.1.3.1
   D-ribulose 5-phosphate <-> D-xylulose 5-phosphate  (cytoplasm)
   Genes: peg.122

7. mnxr189850c3, EC 5.3.1.6
   alpha-D-ribose 5-phosphate <-> D-ribulose 5-phosphate + 2 H(+)  (cytoplasm)
   Genes: peg.215

8. mnxr191105c3, EC 1.1.1.363, 1.1.1.49
   6-phospho-D-glucono-1,5-lactone + H(+) + NADPH <-> beta-D-glucose 6-phosphate + NADP(+)  (cytoplasm)
   Genes: peg.187

9. mnxr191107c3, EC 5.1.3.15, 5.3.1.9
   beta-D-glucose 6-phosphate <-> D-glucose 6-phosphate  (cytoplasm)
   Genes: peg.385

10. mnxr192434c3, EC 1.1.1.363, 1.1.1.47, 1.1.1.49
   6-phospho-D-glucono-1,5-lactone + H(+) + NADPH <-> D-glucose 6-phosphate + NADP(+)  (cytoplasm)
   Genes: peg.187

Genes: peg.64, peg.122, peg.316, peg.217, peg.767, peg.188, peg.215, peg.187, peg.385